W291_S157.asm1 (Gibbons-Lab/2023_cdiff_venturelli): Exchange and demand reactions
Organism: an organism or community that the file does not name
201 reactions.

Boundary reactions, cytosol, leaves the system: 2-Octaprenyl-6-hydroxyphenol; Lipoate (protein bound); Molybdate; (2R,4S)-2-methyl-2,3,3,4-tetrahydroxytetrahydrofuran; Siroheme.
Boundary reactions, extracellular space, both ways: Meso-2,6-Diaminoheptanedioate; 2-Aminoethylphosphonate; 2-Dehydro-3-deoxy-D-gluconate; 2 Hydroxymethyl phenol; 2 methylbutyraldehyde; 2-Phosphoglycolate; 4-Aminobutanoate; 5'-deoxyribose; 5-Methylthio-5-deoxy-D-ribulose 1-phosphate; L-alanine-L-glutamate; L-Cysteate; 3 Hydroxy 4Z decenic acid; 3 hydroxydecanoic acid; 4-aminobenzoate-glutamate; Acetaldehyde; N-Acetyl-D-glucosamine; N-Acetyl-L-glutamate; N-Acetylneuraminate; R Acetoin; Acetamide; Ala L asp L; Ala L glu L; Ala-L-Thr-L; D-Alanine; L-Alanine; Ala-Gln; Ala-His; Ala-Leu; D-Alanyl-D-alanine; L-alanylglycine; N-Acetyl-D-glucosamine(anhydrous)N-Acetylmuramic acid; L-Arabinose; Arbutin; L-Arginine; L-Ascorbate; L-Asparagine; L-Aspartate; Biotin; Calcium; Cellulose (n=4 repeating units); Cellobiose; Cys Gly; Choline; Choline sulfate; Chloride; CO2; Carbon monoxide; Co2+; Creatine cytosol; L-Carnitine; Cytosine; Copper; Hydrogen cyanide; L-Cysteine; 2,3-dihydroxybenzoate; Diacetylchitobiose; Deoxycytidine; Deoxyribose; 1-deoxy-D-xylulose; Ethanolamine; Fe2+; Iron (Fe3+); Ferrypyoverdine P putida KT2440 specific; Formate; N-Formimidoyl-L-glutamate; D-Fructose; L-fuculose; Fumarate; Sn-Glycero-3-phosphocholine; Glycerophosphoglycerol; Glycerophosphoserine; Beta D-Galactose; Galactomannan(n=4 repeat units mannose, alpha-1,4 man); Galactomannan(n=6 repeat units mannose, alpha-1,4 man); Galactitol; D-Glucosamine; D-Glucose; Alpha D-glucose; Glucomannan (n=4 repeat units, glc beta-1,4 man); Glucomannan (n=6 repeat units, glc beta-1,4 man); D-Gluconate; L-Glutamine; L-Glutamate; Gly asn L; Gly asp L; Gly-Cys; Glycine; Gly-Gln; Gly glu L; Gly-Leu; Gly-Met; Gly-Phe; Gly pro L C7H12N2O3; Gly-Tyr; Glycine betaine; Glycerol 3-phosphate; Glycerol; Glycine-glycine-glutamine tripeptide; Reduced glutathione; Guanine; Hydrogen; H2O; Hydrogen sulfide; H+; Hydroxylamine; L-Histidine; Hydroquinone; Isobutanol; L-Isoleucine; Isobutyric acid; Isocaproate; Iron bound extracellular staphyloferrin A; Iron bound extracellular staphyloferrin B; Potassium; L-Leucine; Lipoate; L-Lysine; Lysine-glutamine-glycine tripeptide; 4-methylphenol; Alpha Methyl D glucoside; L-Malate; Maltose; Maltohexaose; Maltotriose; D-Mannose; 2(alpha-D-Mannosyl)-D-glycerate; Beta Methylglucoside; Methanol; Met L ala L C8H16N2O3S; D-Methionine; L-Methionine; L methionine R oxide; L Methionine S oxide; Magnesium; Manganese; D-Mannitol; Molybdate; Methanesulfonate; Nitrous oxide; Nicotinate; Ammonium; Nitrite; Nitrate; Nitric oxide; O2; Octadecenoate (n-C18:1); Ornithine; Oxalate; Phenylacetaldehyde; Phenethylamine.
Boundary reactions, extracellular space, both ways: L-Phenylalanine; Protoheme; Phosphate; (R)-Pantothenate; Propanoyl phosphate; Phosphonate; L-Proline; Proline-histidine-glutamine tripeptide; Putrescine; Pyoverdine P putida specific; D-Ribose; Riboflavin C17H20N4O6; L-Rhamnose; Salmochelin-S4; Salmochelin-S4-Fe-III; Salicin; D-Sorbitol; Selenate; L-Serine; Serine-glutamine-glycine tripeptide; Selenite; Sulfite; Sulfate; Spermidine; Staphyloferrin A; Staphyloferrin B; Succinate; Sucrose; D-Tagaturonate; Taurine; Thiocyanate; Tagatose; Thiamin; L-Threonine; Thymine; Trimethylamine; Trehalose; L-Tryptophan; Trithionate; L-Tyrosine; Uracil; L-Valine; Xanthine; D-Xylose; Zinc.
Boundary reactions, extracellular space, leaves the system: Cu+.